One subsystem of S39_minglc_871_04-11-2021 (andreas-wagner-uzh/community-assembly-2022), a genome-scale metabolic model of an organism or community that the file does not name: 4 reactions.
The model file names no subsystems; reactions are grouped by the subsystem or pathway that their identifiers have in BiGG, VMH, KEGG or MetaCyc, so a group may be only a fragment of its pathway.

- NADP + Testosterone <-> NADPH + H+ + Androstenedione in the cytosol. Testosterone:NADP+ 17-oxidoreductase, no gene assigned.
- NAD + Testosterone <-> NADH + H+ + Androstenedione in the cytosol. Testosterone:NAD+ oxidoreductase, no gene assigned.
- NAD + 17alpha-Hydroxypregnenolone <-> NADH + H+ + 17alpha-Hydroxyprogesterone in the cytosol. 17alpha-Hydroxypregnenolone:NAD+ 3-oxidoreductase, no gene assigned.
- H2O + Estrone 3-sulfate -> Sulfate + Estrone in the cytosol. Estrone 3-sulfate sulfohydrolase, no gene assigned.

Subsystem: Steroid hormone biosynthesis